SRR9220508.asm1 (Gibbons-Lab/2021_microbiome_course_data): Aromatic Compound degradation
Organism: an organism or community that the file does not name
8 reactions and 7 genes.
The model file names no subsystems; reactions are grouped by the subsystem or pathway that their identifiers have in BiGG, VMH, KEGG or MetaCyc, so a group may be only a fragment of its pathway.

- Benzyl alcohol + NAD+ ⇌ Benzaldehyde + H+ + NADH in the cytosol. Benzyl alcohol dehydrogenase (EC 1.1.1.1, 1.1.1.21, 1.1.1.90), encoded by k141_125_50.
- Benzaldehyde + H2O + NAD+ ⇌ Benzoate + 2 H+ + NADH in the cytosol. Benzaldehyde dehydrogenase (EC 1.2.1.28, 1.2.1.29), encoded by k141_80_507.
- Fumarate + Toluene ⇌ Benzylsuccinate in the cytosol. Benzylsuccinate synthase (EC 4.1.99.11), encoded by k141_107_65 and k141_79_85.
- Benzylsuccinate + Succinyl-CoA ⇌ Benzylsuccinyl-CoA + Succinate in the cytosol. Benzylsuccinate CoA-transferase (EC 2.8.3.15), encoded by k141_136_79.
- Benzylsuccinyl-CoA + FAD ⇌ FADH2 + E-Phenylitaconyl-CoA in the cytosol. Benzylsuccinyl-CoA dehydrogenase, no gene assigned.
- H2O + E-Phenylitaconyl-CoA ⇌ (Hydroxymethylphenyl)succinyl-CoA in the cytosol. Phenylitaconyl-CoA hydratase (EC 4.2.1.-), encoded by k141_129_212.
- (Hydroxymethylphenyl)succinyl-CoA + NAD+ ⇌ H+ + NADH + O-Succinylbenzoyl-CoA in the cytosol. 2-[hydroxy(phenyl)methyl]-succinyl-CoA dehydrogenase, encoded by k141_80_396.
- 4-Hydroxybenzaldehyde + H2O + NAD+ ⇌ 4-Hydroxybenzoate + 2 H+ + NADH in the cytosol. 4-hydroxybenzaldehyde dehydrogenase (EC 1.2.1.28, 1.2.1.64), encoded by k141_80_507.

Genes: k141_125_50, k141_80_507, k141_136_79, k141_107_65, k141_79_85, k141_80_396, k141_129_212